queuosine biosynthesis in Antarctobacter heliothermus
Subsystem of Antarctobacter_heliothermus (AuReMe/HoloInteract), a genome-scale metabolic model of Antarctobacter heliothermus. It holds 3 reactions and 3 genes.
The model file names no subsystems; reactions are grouped by the subsystem or pathway that their identifiers have in BiGG, VMH, KEGG or MetaCyc, so a group may be only a fragment of its pathway.

reaction | equation | compartment | EC | gene rule | PMID
RXN0-1321: Q-insertase | a guanine34 in tRNA + preQ1 <-> a 7-aminomethyl-7-deazaguanosine34 in tRNA + guanine | cytosol | - | BSI__Pflu_U_BE1__k141_128652_5 | -
RXN0-1342: S-adenosylmethionine:tRNA ribosyltransferase-isomerase | S-adenosyl-L-methionine + a 7-aminomethyl-7-deazaguanosine34 in tRNA <-> an epoxyqueuosine34 in tRNA + adenine + L-methionine + H+ | cytosol | - | BSI__Pflu_U_BE1__k141_112419_5 | -
RXN-12104 | an epoxyqueuosine34 in tRNA + a reduced two electron carrier -> a queuosine34 in tRNA + an oxidized electron carrier + H2O | cytosol | - | BSI__Pflu_U_BE1__k141_155441_4 | -